One subsystem of AGORA 1.03 Klebsiella pneumoniae pneumoniae MGH78578, a genome-scale metabolic model of Klebsiella pneumoniae pneumoniae MGH78578: 7 reactions and 8 genes.

reaction | equation | compartment | EC | gene rule | PMID
N-acetylglutamate synthase | Acetyl-CoA + L-glutamate(1-) → N-acetyl-L-glutamate(2-) + CoA + H+ | cytosol | 2.3.1.1 | 272620.3.peg.3229 | -
Acetylornithine deacetylase, reversible | N(2)-acetyl-L-ornithine + H2O ⇌ acetate + Ornithine | cytosol | - | 272620.3.peg.1467 or 272620.3.peg.1747 or 272620.3.peg.4288 | -
ornithine carbamoyltransferase | Carbamoyl phosphate + Ornithine ⇌ L-citrulline + H+ + phosphate | cytosol | 2.1.3.3 | 272620.3.peg.4674 | -
Ornithine Decarboxylase | H+ + Ornithine → CO2 + Putrescine | cytosol | 4.1.1.17 | 272620.3.peg.3405 | -
Spermidine Synthase | S-Adenosylmethioninamine + Putrescine → 5-Methylthioadenosine + H+ + Spermidine | cytosol | 2.5.1.16 | 272620.3.peg.129 | -
N-acetyl-g-glutamyl-phosphate reductase | 2-acetamido-5-oxopentanoate + NADP+ + phosphate ⇌ N-acetyl-L-gamma-glutamyl phosphate(3-) + H+ + NADPH | cytosol | 1.2.1.38 | 272620.3.peg.4289 | -
L-Glutamate 5-Semialdehyde Dehydratase (Spontaneous) | L-Glutamate 5-semialdehyde → 1-Pyrroline-5-carboxylate + H2O + H+ | cytosol | - | - | -

Subsystem: Urea cycle